Genome-scale model of Yarrowia lipolytica W29 (yhong075-sketch/iyali26_gem): Arginine and proline metabolism
Organism: Yarrowia lipolytica
31 reactions and 34 genes.

- H2O + 4-guanidinobutanamide -> ammonium + 4-guanidinobutanoic acid + H+_p+1 in the cytoplasm. amidase (EC 3.5.1.4, 6.3.5.7), encoded by (COBRAProtein165 [YALI1E14619g] and YALI1_E41276g [YALI1E41276g] and YALI1_F21875g [YALI1F21875g]) or COBRAProtein168 [YALI1F30703g].
- H+_p+1 + H2O + urea-1-carboxylic acid -> 2 ammonium + 2 CO2 in the cytoplasm. allophanate hydrolase (EC 3.5.1.54), encoded by YALI1_B19217g [YALI1B19217g] or COBRAProtein153 [YALI1E08620g] or YALI1_E41754g [YALI1E41754g].
- (N(omega)-L-arginino)succinic acid + H+_p+1 <-> fumarate + L-arginine in the cytoplasm. argininosuccinate lyase (EC 4.3.2.1), encoded by YALI1_D34865g [YALI1D34865g].
- H2O + L-arginine -> urea + ornithine in the cytoplasm. arginase (EC 3.5.3.1), encoded by COBRAProtein173 [YALI1E08937g].
- ATP + bicarbonate + urea -> phosphate + ADP + urea-1-carboxylic acid in the cytoplasm. urea carboxylase (EC 6.3.4.6), encoded by YALI1_B19217g [YALI1B19217g] or COBRAProtein153 [YALI1E08620g] or YALI1_E41754g [YALI1E41754g].
- ornithine + carbamoyl phosphate -> H+_p+1 + phosphate + L-citrulline in the cytoplasm. ornithine carbamoyltransferase (EC 2.1.3.3), encoded by YALI1_D18130g [YALI1D18130g].
- H2O + L-glutamine + 2 ATP + bicarbonate + H+_p+1 -> phosphate + L-glutamate + 2 ADP + carbamoyl phosphate in the cytoplasm. arginine-specific carbamoyl-phosphate synthase (glutamine-hydrolysing) (EC 6.3.5.5, 3.5.1.2, 6.3.4.16), encoded by YALI1_C33005g [YALI1C33005g] and COBRAProtein182 [YALI1D09420g].
- L-glutamate + ATP -> ADP + L-gamma-glutamyl phosphate + 2 H+_p+1 in the cytoplasm. glutamate 5-kinase (EC 2.7.2.11), encoded by YALI1_A20176g [YALI1A20176g].
- 3 H+_p+1 + NADPH + L-gamma-glutamyl phosphate -> phosphate + NADP(+)_C21H28N7O17P3 + L-glutamic 5-semialdehyde in the cytoplasm. glutamate-5-semialdehyde dehydrogenase (EC 1.2.1.41), encoded by COBRAProtein366 [YALI1E35815g].
- L-glutamic 5-semialdehyde <-> H+_p+1 + H2O + 1-pyrroline-5-carboxylate in the cytoplasm. L-glutamate 5-semialdehyde dehydratase, no gene assigned.
- 4 H+_p+1 + NADPH + 1-pyrroline-3-hydroxy-5-carboxylic acid -> NADP(+)_C21H28N7O17P3 + L-proline + H2O in the cytoplasm. L-hydroxyproline reductase (NADP) (EC 1.5.1.2), encoded by YALI1_B18955g [YALI1B18955g].
- H+_p+1 + ornithine -> CO2 + putrescine in the cytoplasm. ornithine decarboxylase (EC 4.1.1.17), encoded by YALI1_B15015g [YALI1B15015g].
- 2 H+_p+1 + NADPH + 1-pyrroline-5-carboxylate -> NADP(+)_C21H28N7O17P3 + L-proline in the cytoplasm. pyrroline-5-carboxylate reductase (EC 1.5.1.2), encoded by YALI1_B18955g [YALI1B18955g].
- H2O + NAD + L-glutamic 5-semialdehyde -> L-glutamate + NADH in the cytoplasm. L-Glutamate 5-semialdehyde:NAD+ oxidoreductase (EC 1.5.1.12, 1.2.1.88), encoded by YALI1_B12993g [YALI1B12993g].
- ATP + L-aspartate + L-citrulline <-> AMP + diphosphate + (N(omega)-L-arginino)succinic acid in the cytoplasm. argininosuccinate synthase (EC 6.3.4.5), no gene assigned.
- 2-oxoglutarate + ornithine -> L-glutamate + L-glutamic 5-semialdehyde + H+_p+1 in the cytoplasm. ornithine transaminase (EC 2.6.1.13), encoded by YALI1_C05908g [YALI1C05908g].
- H2O + NAD + 4-aminobutanal -> NADH + gamma-aminobutyrate + H+_p+1 in the mitochondria. Aminobutyraldehyde dehydrogenase (EC 1.2.1.3, 1.2.1.-, 1.2.1.19), encoded by YALI1_C04093g [YALI1C04093g] or YALI1_D10197g [YALI1D10197g] or COBRAProtein147 [YALI1E00588g] or YALI1_F06858g [YALI1F06858g].
- L-glutamate + 2-acetamido-5-oxopentanoate + H+_p+1 -> 2-oxoglutarate + N(2)-acetyl-L-ornithine in the mitochondria. acteylornithine transaminase (EC 2.6.1.11), encoded by COBRAProtein98 [YALI1D29419g].
- 2-oxoglutarate + erythro-4-hydroxy-L-glutamic acid -> L-glutamate + 4-hydroxy-2-oxoglutarate + 2 H+_p+1 in the mitochondria. L-erythro-4-hydroxyglutamate:2-oxoglutarate aminotransferase (EC 2.6.1.23, 2.6.1.1), encoded by YALI1_B03198g [YALI1B03198g] or YALI1_F36966g [YALI1F36966g].
- 2 H2O + NAD + 1-pyrroline-3-hydroxy-5-carboxylic acid + H+_p+1 -> NADH + erythro-4-hydroxy-L-glutamic acid in the mitochondria. L-1-pyrroline-3-hydroxy-5-carboxylate dehydrogenase (EC 1.2.1.88), encoded by YALI1_B12993g [YALI1B12993g].
- H2O + NAD + L-4-hydroxyglutamic semialdehyde <-> NADH + erythro-4-hydroxy-L-glutamic acid in the mitochondria. L-4-hydroxyglutamate semialdehyde dehydrogenase (EC 1.5.1.12, 1.2.1.88), encoded by YALI1_B12993g [YALI1B12993g].
- L-glutamate + N(2)-acetyl-L-ornithine + H+_p+1 -> N-acetyl-L-glutamate + ornithine in the mitochondria. ornithine transacetylase (EC 2.3.1.35, 2.3.1.1), encoded by COBRAProtein499 [YALI1E16002g].
- ATP + N-acetyl-L-glutamate -> ADP + N-acetyl-L-gamma-glutamyl phosphate in the mitochondria. acetylglutamate kinase (EC 2.7.2.8), encoded by YALI1_B22853g [YALI1B22853g].
- NADPH + N-acetyl-L-gamma-glutamyl phosphate -> phosphate + NADP(+)_C21H28N7O17P3 + 2-acetamido-5-oxopentanoate in the mitochondria. N-acetyl-g-glutamyl-phosphate reductase (EC 1.2.1.38), encoded by YALI1_B22853g [YALI1B22853g].
- L-glutamate + acetyl-CoA -> CoA + N-acetyl-L-glutamate in the mitochondria. N-acteylglutamate synthase (EC 2.3.1.1, 2.3.1.35), encoded by COBRAProtein498 [YALI1B21356g] or COBRAProtein499 [YALI1E16002g].
- 2-oxoglutarate + erythro-4-hydroxy-L-glutamic acid -> L-glutamate + 4-hydroxy-2-oxoglutarate + 2 H+_p+1 in the cytoplasm. L-erythro-4-hydroxyglutamate:2-oxoglutarate aminotransferase (EC 2.6.1.23, 2.6.1.1), encoded by YALI1_B03198g [YALI1B03198g] or YALI1_F36966g [YALI1F36966g].
- 2-oxoglutarate + erythro-4-hydroxy-L-glutamic acid -> L-glutamate + 4-hydroxy-2-oxoglutarate + 2 H+_p+1 in the peroxisome. L-erythro-4-hydroxyglutamate:2-oxoglutarate aminotransferase (EC 2.6.1.23, 2.6.1.1), encoded by YALI1_B03198g [YALI1B03198g] or YALI1_F36966g [YALI1F36966g].
- FAD + L-proline -> 1-pyrroline-5-carboxylate + FADH2 + H+_p+1 in the mitochondria. proline oxidase (NAD) (EC 1.5.99.8, 1.5.5.2), encoded by YALI1_B12966g [YALI1B12966g].
- S-adenosylmethioninamine + spermidine -> H+_p+1 + 5'-S-methyl-5'-thioadenosine + spermine in the cytoplasm. spermine synthase (EC 2.5.1.16), encoded by YALI1_E05701g [YALI1E05701g] or YALI1_E39295g [YALI1E39295g].
- H2O + NAD + 4-Aminobutyraldehyde -> NADH + 4-Aminobutanoate + 2 H+_p+1 in the cytoplasm. 4-aminobutanal:NAD+ 1-oxidoreductase; 4-aminobutyraldehyde:NAD+ oxidoreductase, encoded by YALI1_B02194g [YALI1B02194g] or YALI1_C04093g [YALI1C04093g] or COBRAProtein147 [YALI1E00588g] or YALI1_F31215g [YALI1F31215g].
- H2O + Agmatine -> urea + putrescine in the cytoplasm. Agmatine amidinohydrolase (EC 3.5.3.1, 3.5.3.11), encoded by YALI1_E05074g [YALI1E05074g].